One subsystem of output_pathwaytools_HS (PaulineGHG/aucomana), a genome-scale metabolic model of an organism or community that the file does not name: 5 reactions and 5 genes.

- N-acetyl-L-ornithine + H2O → L-ornithine + acetate in the cytosol. acetylornithine deacetylase, encoded by CP000802_1_4190.
- 2-oxoglutarate + N-acetyl-L-ornithine ⇌ N-acetyl-L-glutamate 5-semialdehyde + L-glutamate in the cytosol. acetylornithine/succinyldiaminopimelate aminotransferase, encoded by CP000802_1_3558.
- N-acetyl-L-glutamate 5-semialdehyde + NADP+ + phosphate ⇌ H+ + N-acetylglutamyl-phosphate + NADPH in the cytosol. N-acetyl-gamma-glutamyl-phosphate reductase, encoded by CP000802_1_4191.
- N-acetyl-L-glutamate + ATP ⇌ N-acetylglutamyl-phosphate + ADP in the cytosol. acetylglutamate kinase, encoded by CP000802_1_4192.
- L-glutamate + acetyl-CoA ⇌ H+ + N-acetyl-L-glutamate + CoA in the cytosol. amino-acid N-acetyltransferase, encoded by CP000802_1_2957.

Subsystem: L-ornithine biosynthesis I